Transport, periplasmatic in Escherichia coli P0299438 11 (part 3 of 6)
Subsystem of AGORA2 Escherichia coli P0299438 11, a genome-scale metabolic model of Escherichia coli P0299438 11, version 2.01. It holds 1144 reactions.

reaction | equation | compartment | EC | gene rule | PMID
crotonobetaine diffusion extracellular to periplasm | crotonobetaine [extracellular space] <=> crotonobetaine [periplasm] | several | - | - | -
Crotonobetaine transport, periplasmatic | crotonobetaine [cytosol] => crotonobetaine [periplasm] | several | - | - | -
Cu2+ diffusion extracellular to periplasm | Cu2+ [extracellular space] <=> Cu2+ [periplasm] | several | - | - | -
Copper transport via ABC system, periplasmatic | ATP [cytosol] + Cu2+ [periplasm] + H2O [cytosol] => ADP [cytosol] + Cu2+ [cytosol] + H+ [cytosol] + phosphate [cytosol] | several | - | - | -
Copper export via ATPase, periplasmatic | ATP [cytosol] + Cu2+ [cytosol] + H2O [cytosol] => ADP [cytosol] + Cu2+ [periplasm] + H+ [cytosol] + phosphate [cytosol] | several | - | - | -
cerivastatin-M1-glucuronide diffusion extracellular to periplasm | cerivastatin-M1-glucuronide [extracellular space] <=> cerivastatin-M1-glucuronide [periplasm] | several | - | - | -
Glucuronate transport in via proton symport cerivastatin-M1-glucuronide, periplasmatic | cerivastatin-M1-glucuronide [periplasm] + H+ [periplasm] => cerivastatin-M1-glucuronide [cytosol] + H+ [cytosol] | several | - | - | -
cerivastatin-M23-glucuronide diffusion extracellular to periplasm | cerivastatin-M23-glucuronide [extracellular space] <=> cerivastatin-M23-glucuronide [periplasm] | several | - | - | -
Glucuronate transport in via proton symport cerivastatin-M23-glucuronide, periplasmatic | cerivastatin-M23-glucuronide [periplasm] + H+ [periplasm] => cerivastatin-M23-glucuronide [cytosol] + H+ [cytosol] | several | - | - | -
Cyanate diffusion extracellular to periplasm | Cyanate [extracellular space] <=> Cyanate [periplasm] | several | - | - | -
Cyanate transport via proton symport, periplasmatic | Cyanate [periplasm] + H+ [periplasm] => Cyanate [cytosol] + H+ [cytosol] | several | - | - | -
Cytidine diffusion extracellular to periplasm | Cytidine [extracellular space] <=> Cytidine [periplasm] | several | - | - | -
cytidine transport in via proton symport, periplasmatic | Cytidine [periplasm] + H+ [periplasm] => Cytidine [cytosol] + H+ [cytosol] | several | - | - | -
Cytidine Transport in via Sodium Symport, periplasmatic | Cytidine [periplasm] + Sodium [periplasm] => Cytidine [cytosol] + Sodium [cytosol] | several | - | - | -
Clonazepam diffusion extracellular to periplasm | Clonazepam [extracellular space] <=> Clonazepam [periplasm] | several | - | - | -
Deaminated Amiodarone Glucuronide (M14) diffusion extracellular to periplasm | Deaminated Amiodarone Glucuronide (M14) [extracellular space] <=> Deaminated Amiodarone Glucuronide (M14) [periplasm] | several | - | - | -
Glucuronate transport in via proton symport Deaminated Amiodarone Glucuronide (M14), periplasmatic | Deaminated Amiodarone Glucuronide (M14) [periplasm] + H+ [periplasm] => Deaminated Amiodarone Glucuronide (M14) [cytosol] + H+ [cytosol] | several | - | - | -
beta-glucuronidase reaction product export Deaminated Amiodarone (M5), periplasmatic | Deaminated Amiodarone (M5) [cytosol] => Deaminated Amiodarone (M5) [periplasm] | several | - | - | -
Deaminated Amiodarone (M5) diffusion extracellular to periplasm | Deaminated Amiodarone (M5) [extracellular space] <=> Deaminated Amiodarone (M5) [periplasm] | several | - | - | -
2-deoxyadenosine diffusion extracellular to periplasm | 2-deoxyadenosine [extracellular space] <=> 2-deoxyadenosine [periplasm] | several | - | - | -
deoxyadenosine transport in via proton symport reversible, periplasmatic | 2-deoxyadenosine [periplasm] + H+ [periplasm] <=> 2-deoxyadenosine [cytosol] + H+ [cytosol] | several | - | - | -
Diclofenac Acyl Glucuronide diffusion extracellular to periplasm | Diclofenac Acyl Glucuronide [extracellular space] <=> Diclofenac Acyl Glucuronide [periplasm] | several | - | - | -
Glucuronate transport in via proton symport Diclofenac Acyl Glucuronide, periplasmatic | Diclofenac Acyl Glucuronide [periplasm] + H+ [periplasm] => Diclofenac Acyl Glucuronide [cytosol] + H+ [cytosol] | several | - | - | -
beta-glucuronidase reaction product export Diclofenac, periplasmatic | Diclofenac [cytosol] => Diclofenac [periplasm] | several | - | - | -
Diclofenac diffusion extracellular to periplasm | Diclofenac [extracellular space] <=> Diclofenac [periplasm] | several | - | - | -
Deoxycytidine diffusion extracellular to periplasm | Deoxycytidine [extracellular space] <=> Deoxycytidine [periplasm] | several | - | - | -
deoxycytidine transport in via proton symport reversible, periplasmatic | Deoxycytidine [periplasm] + H+ [periplasm] <=> Deoxycytidine [cytosol] + H+ [cytosol] | several | - | - | -
Di-N-Desethylamiodarone Glucuronide Conjugate (DDEA_Glc)  diffusion extracellular to periplasm | Di-N-Desethylamiodarone Glucuronide Conjugate (DDEA_Glc) [extracellular space] <=> Di-N-Desethylamiodarone Glucuronide Conjugate (DDEA_Glc) [periplasm] | several | - | - | -
Glucuronate transport in via proton symport Di-N-Desethylamiodarone Glucuronide Conjugate (DDEA_Glc), periplasmatic | Di-N-Desethylamiodarone Glucuronide Conjugate (DDEA_Glc) [periplasm] + H+ [periplasm] => Di-N-Desethylamiodarone Glucuronide Conjugate (DDEA_Glc) [cytosol] + H+ [cytosol] | several | - | - | -
beta-glucuronidase reaction product export Di-N-Desethylamiodarone (DDEA), periplasmatic | Di-N-Desethylamiodarone (DDEA) [cytosol] => Di-N-Desethylamiodarone (DDEA) [periplasm] | several | - | - | -
Di-N-Desethylamiodarone (DDEA)  diffusion extracellular to periplasm | Di-N-Desethylamiodarone (DDEA) [extracellular space] <=> Di-N-Desethylamiodarone (DDEA) [periplasm] | several | - | - | -
Desmethylastemozole Glucuronide diffusion extracellular to periplasm | Desmethylastemozole Glucuronide [extracellular space] <=> Desmethylastemozole Glucuronide [periplasm] | several | - | - | -
Glucuronate transport in via proton symport Desmethylastemozole Glucuronide, periplasmatic | Desmethylastemozole Glucuronide [periplasm] + H+ [periplasm] => Desmethylastemozole Glucuronide [cytosol] + H+ [cytosol] | several | - | - | -
beta-glucuronidase reaction product export Desmethylastemizole, periplasmatic | Desmethylastemizole [cytosol] => Desmethylastemizole [periplasm] | several | - | - | -
Desmethylastemizole diffusion extracellular to periplasm | Desmethylastemizole [extracellular space] <=> Desmethylastemizole [periplasm] | several | - | - | -
Gemcitabine diffusion extracellular to periplasm | Gemcitabine [extracellular space] <=> Gemcitabine [periplasm] | several | - | - | -
Cytidine Deaminase (Gemcitabine), periplasmatic | Gemcitabine + H2O + H+ => 2,2-Difluorodeoxyuridine + Ammonium | periplasm | - | - | -
2,2-Difluorodeoxyuridine diffusion extracellular to periplasm | 2,2-Difluorodeoxyuridine [extracellular space] <=> 2,2-Difluorodeoxyuridine [periplasm] | several | - | - | -
Deoxyguanosine diffusion extracellular to periplasm | Deoxyguanosine [extracellular space] <=> Deoxyguanosine [periplasm] | several | - | - | -
deoxyguanosine transport in via proton symport, periplasmatic | Deoxyguanosine [periplasm] + H+ [periplasm] => Deoxyguanosine [cytosol] + H+ [cytosol] | several | - | - | -
5,6-Dihydro-5-fluorouracil diffusion extracellular to periplasm | 5,6-Dihydro-5-fluorouracil [extracellular space] <=> 5,6-Dihydro-5-fluorouracil [periplasm] | several | - | - | -
5,6-Dihydro 5-Fluoro Uracil Transport via Faciliated Diffusion, periplasmatic | 5,6-Dihydro-5-fluorouracil [periplasm] <=> 5,6-Dihydro-5-fluorouracil [cytosol] | several | - | - | -
2,3-dihydroxicinnamic acid diffusion extracellular to periplasm | 2,3-dihydroxicinnamic acid [extracellular space] <=> 2,3-dihydroxicinnamic acid [periplasm] | several | - | - | -
2,3-dihydroxicinnamic acid transport in via proton symport reversible, periplasmatic | 2,3-dihydroxicinnamic acid [periplasm] + H+ [periplasm] <=> 2,3-dihydroxicinnamic acid [cytosol] + H+ [cytosol] | several | - | - | -
3-(2,3-Dihydroxyphenyl)propanoate diffusion extracellular to periplasm | 3-(2,3-Dihydroxyphenyl)propanoate [extracellular space] <=> 3-(2,3-Dihydroxyphenyl)propanoate [periplasm] | several | - | - | -
3-(2,3-Dihydroxyphenyl)propanoate transport in via proton symport reversible, periplasmatic | 3-(2,3-Dihydroxyphenyl)propanoate [periplasm] + H+ [periplasm] <=> 3-(2,3-Dihydroxyphenyl)propanoate [cytosol] + H+ [cytosol] | several | - | - | -
Digoxin 16-Glucuronide diffusion extracellular to periplasm | Digoxin 16-Glucuronide [extracellular space] <=> Digoxin 16-Glucuronide [periplasm] | several | - | - | -
Glucuronate transport in via proton symport Digoxin 16-Glucuronide, periplasmatic | Digoxin 16-Glucuronide [periplasm] + H+ [periplasm] => Digoxin 16-Glucuronide [cytosol] + H+ [cytosol] | several | - | - | -
beta-glucuronidase reaction product export Digoxin, periplasmatic | Digoxin [cytosol] => Digoxin [periplasm] | several | - | - | -
Digoxin diffusion extracellular to periplasm | Digoxin [extracellular space] <=> Digoxin [periplasm] | several | - | - | -
Deoxyinosine diffusion extracellular to periplasm | Deoxyinosine [extracellular space] <=> Deoxyinosine [periplasm] | several | - | - | -
deoxyinosine transport in via proton symport, periplasmatic | Deoxyinosine [periplasm] + H+ [periplasm] => Deoxyinosine [cytosol] + H+ [cytosol] | several | - | - | -
Deleobuvir Glucuronide diffusion extracellular to periplasm | Deleobuvir Glucuronide [extracellular space] <=> Deleobuvir Glucuronide [periplasm] | several | - | - | -
Glucuronate transport in via proton symport Deleobuvir Glucuronide, periplasmatic | Deleobuvir Glucuronide [periplasm] + H+ [periplasm] => Deleobuvir Glucuronide [cytosol] + H+ [cytosol] | several | - | - | -
beta-glucuronidase reaction product export Deleobuvir, periplasmatic | Deleobuvir [cytosol] => Deleobuvir [periplasm] | several | - | - | -
Deleobuvir diffusion extracellular to periplasm | Deleobuvir [extracellular space] <=> Deleobuvir [periplasm] | several | - | - | -
Dimethylamine diffusion extracellular to periplasm | Dimethylamine [extracellular space] <=> Dimethylamine [periplasm] | several | - | - | -
Dimethylamine transport via proton symport, reversible, periplasmatic | Dimethylamine [periplasm] + H+ [periplasm] <=> Dimethylamine [cytosol] + H+ [cytosol] | several | - | - | -
Dimethyl sulfoxide diffusion extracellular to periplasm | Dimethyl sulfoxide [extracellular space] <=> Dimethyl sulfoxide [periplasm] | several | - | - | -
Dimethyl sulfide diffusion extracellular to periplasm | Dimethyl sulfide [extracellular space] <=> Dimethyl sulfide [periplasm] | several | - | - | -
beta-glucuronidase reaction product export 5-O-Desmethyl Donepezil, periplasmatic | 5-O-Desmethyl Donepezil [cytosol] => 5-O-Desmethyl Donepezil [periplasm] | several | - | - | -
5-O-Desmethyl Donepezil diffusion extracellular to periplasm | 5-O-Desmethyl Donepezil [extracellular space] <=> 5-O-Desmethyl Donepezil [periplasm] | several | - | - | -
beta-glucuronidase reaction product export 6-O-Desmethyldonepezil, periplasmatic | 6-O-Desmethyldonepezil [cytosol] => 6-O-Desmethyldonepezil [periplasm] | several | - | - | -
6-O-Desmethyldonepezil diffusion extracellular to periplasm | 6-O-Desmethyldonepezil [extracellular space] <=> 6-O-Desmethyldonepezil [periplasm] | several | - | - | -
Donepezil Metabolite M11 diffusion extracellular to periplasm | Donepezil Metabolite M11 [extracellular space] <=> Donepezil Metabolite M11 [periplasm] | several | - | - | -
Glucuronate transport in via proton symport Donepezil Metabolite M11, periplasmatic | Donepezil Metabolite M11 [periplasm] + H+ [periplasm] => Donepezil Metabolite M11 [cytosol] + H+ [cytosol] | several | - | - | -
Donepezil Metabolite M12 diffusion extracellular to periplasm | Donepezil Metabolite M12 [extracellular space] <=> Donepezil Metabolite M12 [periplasm] | several | - | - | -
Glucuronate transport in via proton symport Donepezil Metabolite M12, periplasmatic | Donepezil Metabolite M12 [periplasm] + H+ [periplasm] => Donepezil Metabolite M12 [cytosol] + H+ [cytosol] | several | - | - | -
Donepezil Metabolite M13 diffusion extracellular to periplasm | Donepezil Metabolite M13 [extracellular space] <=> Donepezil Metabolite M13 [periplasm] | several | - | - | -
Glucuronate transport in via proton symport Donepezil Metabolite M13, periplasmatic | Donepezil Metabolite M13 [periplasm] + H+ [periplasm] => Donepezil Metabolite M13 [cytosol] + H+ [cytosol] | several | - | - | -
Donepezil Metabolite M14 diffusion extracellular to periplasm | Donepezil Metabolite M14 [extracellular space] <=> Donepezil Metabolite M14 [periplasm] | several | - | - | -
Glucuronate transport in via proton symport Donepezil Metabolite M14, periplasmatic | Donepezil Metabolite M14 [periplasm] + H+ [periplasm] => Donepezil Metabolite M14 [cytosol] + H+ [cytosol] | several | - | - | -
beta-glucuronidase reaction product export Donepezil Metabolite M9, periplasmatic | Donepezil Metabolite M9 [cytosol] => Donepezil Metabolite M9 [periplasm] | several | - | - | -
Donepezil Metabolite M9 diffusion extracellular to periplasm | Donepezil Metabolite M9 [extracellular space] <=> Donepezil Metabolite M9 [periplasm] | several | - | - | -
Etravarine Dihydroxylated Glucuronide diffusion extracellular to periplasm | Etravarine Dihydroxylated Glucuronide [extracellular space] <=> Etravarine Dihydroxylated Glucuronide [periplasm] | several | - | - | -
Glucuronate transport in via proton symport Etravarine Dihydroxylated Glucuronide, periplasmatic | Etravarine Dihydroxylated Glucuronide [periplasm] + H+ [periplasm] => Etravarine Dihydroxylated Glucuronide [cytosol] + H+ [cytosol] | several | - | - | -
beta-glucuronidase reaction product export Etravarine Dihydroxylated (M4  M5  M6), periplasmatic | Etravarine Dihydroxylated (M4, M5, M6) [cytosol] => Etravarine Dihydroxylated (M4, M5, M6) [periplasm] | several | - | - | -
Etravarine Dihydroxylated (M4, M5, M6) diffusion extracellular to periplasm | Etravarine Dihydroxylated (M4, M5, M6) [extracellular space] <=> Etravarine Dihydroxylated (M4, M5, M6) [periplasm] | several | - | - | -
Dihydroxyvoriconazole Glucuronide diffusion extracellular to periplasm | Dihydroxyvoriconazole Glucuronide [extracellular space] <=> Dihydroxyvoriconazole Glucuronide [periplasm] | several | - | - | -
Glucuronate transport in via proton symport Dihydroxyvoriconazole Glucuronide, periplasmatic | Dihydroxyvoriconazole Glucuronide [periplasm] + H+ [periplasm] => Dihydroxyvoriconazole Glucuronide [cytosol] + H+ [cytosol] | several | - | - | -
beta-glucuronidase reaction product export Dihydroxyvoriconazole, periplasmatic | Dihydroxyvoriconazole [cytosol] => Dihydroxyvoriconazole [periplasm] | several | - | - | -
Dihydroxyvoriconazole diffusion extracellular to periplasm | Dihydroxyvoriconazole [extracellular space] <=> Dihydroxyvoriconazole [periplasm] | several | - | - | -
2-deoxy-D-ribose diffusion extracellular to periplasm | 2-deoxy-D-ribose [extracellular space] <=> 2-deoxy-D-ribose [periplasm] | several | - | - | -
Deoxyribose transport via ABC system, periplasmatic | ATP [cytosol] + 2-deoxy-D-ribose [periplasm] + H2O [cytosol] => ADP [cytosol] + 2-deoxy-D-ribose [cytosol] + H+ [cytosol] + phosphate [cytosol] | several | - | - | -
Deoxyuridine diffusion extracellular to periplasm | Deoxyuridine [extracellular space] <=> Deoxyuridine [periplasm] | several | - | - | -
deoxyuridine transport in via proton symport, periplasmatic | Deoxyuridine [periplasm] + H+ [periplasm] => Deoxyuridine [cytosol] + H+ [cytosol] | several | - | - | -
Dextrorphan O-Glucuronide diffusion extracellular to periplasm | Dextrorphan O-Glucuronide [extracellular space] <=> Dextrorphan O-Glucuronide [periplasm] | several | - | - | -
Glucuronate transport in via proton symport Dextrorphan O-Glucuronide, periplasmatic | Dextrorphan O-Glucuronide [periplasm] + H+ [periplasm] => Dextrorphan O-Glucuronide [cytosol] + H+ [cytosol] | several | - | - | -
beta-glucuronidase reaction product export Dextrorphan, periplasmatic | Dextrorphan [cytosol] => Dextrorphan [periplasm] | several | - | - | -
Dextrorphan diffusion extracellular to periplasm | Dextrorphan [extracellular space] <=> Dextrorphan [periplasm] | several | - | - | -
Efavirenz Glucuronide diffusion extracellular to periplasm | Efavirenz Glucuronide [extracellular space] <=> Efavirenz Glucuronide [periplasm] | several | - | - | -
Glucuronate transport in via proton symport Efavirenz Glucuronide, periplasmatic | Efavirenz Glucuronide [periplasm] + H+ [periplasm] => Efavirenz Glucuronide [cytosol] + H+ [cytosol] | several | - | - | -
beta-glucuronidase reaction product export Efavirenz, periplasmatic | Efavirenz [cytosol] => Efavirenz [periplasm] | several | - | - | -
Efavirenz diffusion extracellular to periplasm | Efavirenz [extracellular space] <=> Efavirenz [periplasm] | several | - | - | -
Eltrombopag Glucuronide (M2) diffusion extracellular to periplasm | Eltrombopag Glucuronide (M2) [extracellular space] <=> Eltrombopag Glucuronide (M2) [periplasm] | several | - | - | -
Glucuronate transport in via proton symport Eltrombopag Glucuronide (M2), periplasmatic | Eltrombopag Glucuronide (M2) [periplasm] + H+ [periplasm] => Eltrombopag Glucuronide (M2) [cytosol] + H+ [cytosol] | several | - | - | -
Eltrombopag M3 (Glucuronide Conjugate) diffusion extracellular to periplasm | Eltrombopag M3 (Glucuronide Conjugate) [extracellular space] <=> Eltrombopag M3 (Glucuronide Conjugate) [periplasm] | several | - | - | -
Glucuronate transport in via proton symport Eltrombopag M3 (Glucuronide Conjugate), periplasmatic | Eltrombopag M3 (Glucuronide Conjugate) [periplasm] + H+ [periplasm] => Eltrombopag M3 (Glucuronide Conjugate) [cytosol] + H+ [cytosol] | several | - | - | -
Eltrombopag M4 (Glucuronide Conjugate) diffusion extracellular to periplasm | Eltrombopag M4 (Glucuronide Conjugate) [extracellular space] <=> Eltrombopag M4 (Glucuronide Conjugate) [periplasm] | several | - | - | -
Glucuronate transport in via proton symport Eltrombopag M4 (Glucuronide Conjugate), periplasmatic | Eltrombopag M4 (Glucuronide Conjugate) [periplasm] + H+ [periplasm] => Eltrombopag M4 (Glucuronide Conjugate) [cytosol] + H+ [cytosol] | several | - | - | -
beta-glucuronidase reaction product export Eltrombopag, periplasmatic | Eltrombopag [cytosol] => Eltrombopag [periplasm] | several | - | - | -
Eltrombopag diffusion extracellular to periplasm | Eltrombopag [extracellular space] <=> Eltrombopag [periplasm] | several | - | - | -
17beta-estradiol 3-glucosiduronic acid diffusion extracellular to periplasm | 17beta-estradiol 3-glucosiduronic acid [extracellular space] <=> 17beta-estradiol 3-glucosiduronic acid [periplasm] | several | - | - | -
Glucuronate transport in via proton symport estradiol-17-glucuronide, periplasmatic | 17beta-estradiol 3-glucosiduronic acid [periplasm] + H+ [periplasm] => 17beta-estradiol 3-glucosiduronic acid [cytosol] + H+ [cytosol] | several | - | - | -
beta-glucuronidase reaction product export estradiol, periplasmatic | Estradiol c [cytosol] => Estradiol c [periplasm] | several | - | - | -
estradiol diffusion extracellular to periplasm | Estradiol c [extracellular space] <=> Estradiol c [periplasm] | several | - | - | -
16-Glucuronide-estriol diffusion extracellular to periplasm | 16-Glucuronide-estriol [extracellular space] <=> 16-Glucuronide-estriol [periplasm] | several | - | - | -
Glucuronate transport in via proton symport estriol-16-glucuronide, periplasmatic | 16-Glucuronide-estriol [periplasm] + H+ [periplasm] => 16-Glucuronide-estriol [cytosol] + H+ [cytosol] | several | - | - | -
beta-glucuronidase reaction product export estriol, periplasmatic | Estriol c [cytosol] => Estriol c [periplasm] | several | - | - | -
estriol diffusion extracellular to periplasm | Estriol c [extracellular space] <=> Estriol c [periplasm] | several | - | - | -
estrone 3-glucosiduronic acid diffusion extracellular to periplasm | estrone 3-glucosiduronic acid [extracellular space] <=> estrone 3-glucosiduronic acid [periplasm] | several | - | - | -
Glucuronate transport in via proton symport Estrone-3-glucuronide, periplasmatic | estrone 3-glucosiduronic acid [periplasm] + H+ [periplasm] => estrone 3-glucosiduronic acid [cytosol] + H+ [cytosol] | several | - | - | -
estrone diffusion extracellular to periplasm | Estrone cytosol [extracellular space] <=> Estrone cytosol [periplasm] | several | - | - | -
beta-glucuronidase reaction product export estrone, periplasmatic | Estrone cytosol [cytosol] => Estrone cytosol [periplasm] | several | - | - | -
etha[c] diffusion extracellular to periplasm | Ethanolamine [extracellular space] <=> Ethanolamine [periplasm] | several | - | - | -
Ethanolamine transport in via proton symport, periplasmatic | Ethanolamine [periplasm] + H+ [periplasm] => Ethanolamine [cytosol] + H+ [cytosol] | several | - | - | -
ethanesulfonate diffusion extracellular to periplasm | ethanesulfonate [extracellular space] <=> ethanesulfonate [periplasm] | several | - | - | -
ethanesulfonate transport via ABC system, periplasmatic | ATP [cytosol] + ethanesulfonate [periplasm] + H2O [cytosol] => ADP [cytosol] + ethanesulfonate [cytosol] + H+ [cytosol] + phosphate [cytosol] | several | - | - | -
ethanol diffusion extracellular to periplasm | Ethanol [extracellular space] <=> Ethanol [periplasm] | several | - | - | -
ethanol reversible transport via proton symport, periplasmatic | Ethanol [periplasm] + H+ [periplasm] <=> Ethanol [cytosol] + H+ [cytosol] | several | - | - | -
Ezetimibe Glucuronide diffusion extracellular to periplasm | Ezetimibe Glucuronide [extracellular space] <=> Ezetimibe Glucuronide [periplasm] | several | - | - | -
Glucuronate transport in via proton symport Ezetimibe Glucuronide, periplasmatic | Ezetimibe Glucuronide [periplasm] + H+ [periplasm] => Ezetimibe Glucuronide [cytosol] + H+ [cytosol] | several | - | - | -
beta-glucuronidase reaction product export Ezetimibe, periplasmatic | Ezetimibe [cytosol] => Ezetimibe [periplasm] | several | - | - | -
Ezetimibe diffusion extracellular to periplasm | Ezetimibe [extracellular space] <=> Ezetimibe [periplasm] | several | - | - | -
formaldehyde diffusion extracellular to periplasm | formaldehyde [extracellular space] <=> formaldehyde [periplasm] | several | - | - | -
Free Diffusion, periplasmatic | formaldehyde [periplasm] <=> formaldehyde [cytosol] | several | - | - | -
5-Fluorocytosine diffusion extracellular to periplasm | 5-Fluorocytosine [extracellular space] <=> 5-Fluorocytosine [periplasm] | several | - | - | -
5-fluorocytosine transport via Faciliated Diffusion, periplasmatic | 5-Fluorocytosine [periplasm] <=> 5-Fluorocytosine [cytosol] | several | - | - | -
Fe2+ diffusion extracellular to periplasm | Fe2+ [extracellular space] <=> Fe2+ [periplasm] | several | - | - | -
iron (II) transport via ABC system, periplasmatic | ATP [cytosol] + Fe2+ [periplasm] + H2O [cytosol] => ADP [cytosol] + Fe2+ [cytosol] + H+ [cytosol] + phosphate [cytosol] | several | - | - | -
Fe3+ diffusion extracellular to periplasm | Fe3+ [extracellular space] <=> Fe3+ [periplasm] | several | - | - | -
iron (III) transport via ABC system, periplasmatic | ATP [cytosol] + Fe3+ [periplasm] + H2O [cytosol] => ADP [cytosol] + Fe3+ [cytosol] + H+ [cytosol] + phosphate [cytosol] | several | 3.6.3.30 | - | -
iron III transport, periplasmatic | Fe3+ [periplasm] => Fe3+ [cytosol] | several | - | - | -
Ferrichrome diffusion extracellular to periplasm | Ferrichrome [extracellular space] <=> Ferrichrome [periplasm] | several | - | - | -
Ferrichrome transport via ABC module, periplasmatic | ATP [cytosol] + Ferrichrome [periplasm] + H2O [cytosol] => ADP [cytosol] + Ferrichrome [cytosol] + H+ [cytosol] + phosphate [cytosol] | several | 3.6.3.34 | - | -
Folate secretion, periplasmatic | Folate [cytosol] => Folate [periplasm] | several | - | - | -
Folate diffusion extracellular to periplasm | Folate [extracellular space] <=> Folate [periplasm] | several | - | - | -
Formate diffusion extracellular to periplasm | Formate [extracellular space] <=> Formate [periplasm] | several | - | - | -
formate transport in via proton symport, periplasmatic | Formate [periplasm] + H+ [periplasm] <=> Formate [cytosol] + H+ [cytosol] | several | - | - | -
D-Fructuronate diffusion extracellular to periplasm | D-Fructuronate [extracellular space] <=> D-Fructuronate [periplasm] | several | - | - | -
D-fructuronate transport via proton symport, reversible, periplasmatic | D-Fructuronate [periplasm] + H+ [periplasm] <=> D-Fructuronate [cytosol] + H+ [cytosol] | several | - | - | -
D-Fructose diffusion extracellular to periplasm | D-Fructose [extracellular space] <=> D-Fructose [periplasm] | several | - | - | -
D-fructose transport via PEP:Pyr PTS, periplasmatic | D-Fructose [periplasm] + Phosphoenolpyruvate [cytosol] => D-Fructose 1-phosphate [cytosol] + Pyruvate [cytosol] | several | - | - | -
L-Fucose 1-phosphate diffusion extracellular to periplasm | L-Fucose 1-phosphate [extracellular space] <=> L-Fucose 1-phosphate [periplasm] | several | - | - | -
Fucose 1-phosphate transport via phosphate antiport, periplasmatic | L-Fucose 1-phosphate [periplasm] + 2 phosphate [cytosol] <=> L-Fucose 1-phosphate [cytosol] + 2 phosphate [periplasm] | several | - | - | -
Fumarate diffusion extracellular to periplasm | Fumarate [extracellular space] <=> Fumarate [periplasm] | several | - | - | -
Fumarate transport via proton symport (2 H), periplasmatic | Fumarate [periplasm] + 2 H+ [periplasm] => Fumarate [cytosol] + 2 H+ [cytosol] | several | - | - | -
Fumarate transport via diffusion, periplasmatic | Fumarate [cytosol] <=> Fumarate [periplasm] | several | - | - | -
fumarate irreversible transport via symport, periplasmatic | Fumarate [periplasm] + H+ [periplasm] => Fumarate [cytosol] + H+ [cytosol] | several | - | - | -
fluvstatin-glucuronide diffusion extracellular to periplasm | fluvstatin-glucuronide [extracellular space] <=> fluvstatin-glucuronide [periplasm] | several | - | - | -
Glucuronate transport in via proton symport fluvstatin-glucuronide, periplasmatic | fluvstatin-glucuronide [periplasm] + H+ [periplasm] => fluvstatin-glucuronide [cytosol] + H+ [cytosol] | several | - | - | -
des-isopropyl-dihydro-fluvastatin-tetranor-glucuronide diffusion extracellular to periplasm | des-isopropyl-dihydro-fluvastatin-tetranor-glucuronide [extracellular space] <=> des-isopropyl-dihydro-fluvastatin-tetranor-glucuronide [periplasm] | several | - | - | -
Glucuronate transport in via proton symport des-isopropyl-dihydro-fluvastatin-tetranor-glucuronide, periplasmatic | des-isopropyl-dihydro-fluvastatin-tetranor-glucuronide [periplasm] + H+ [periplasm] => des-isopropyl-dihydro-fluvastatin-tetranor-glucuronide [cytosol] + H+ [cytosol] | several | - | - | -
beta-glucuronidase reaction product export des-isopropyl-dihydro-fluvastatin-tetranor, periplasmatic | des-isopropyl-dihydro-fluvastatin-tetranor [cytosol] => des-isopropyl-dihydro-fluvastatin-tetranor [periplasm] | several | - | - | -
des-isopropyl-dihydro-fluvastatin-tetranor diffusion extracellular to periplasm | des-isopropyl-dihydro-fluvastatin-tetranor [extracellular space] <=> des-isopropyl-dihydro-fluvastatin-tetranor [periplasm] | several | - | - | -
beta-glucuronidase reaction product export fluvastatin, periplasmatic | fluvastatin [cytosol] => fluvastatin [periplasm] | several | - | - | -
fluvastatin diffusion extracellular to periplasm | fluvastatin [extracellular space] <=> fluvastatin [periplasm] | several | - | - | -
D-Glucose 6-phosphate diffusion extracellular to periplasm | D-Glucose 6-phosphate [extracellular space] <=> D-Glucose 6-phosphate [periplasm] | several | - | - | -
Glucose-6-phosphate transport via phosphate antiport, periplasmatic | D-Glucose 6-phosphate [periplasm] + 2 phosphate [cytosol] => D-Glucose 6-phosphate [cytosol] + 2 phosphate [periplasm] | several | - | - | -
D-Galactonate diffusion extracellular to periplasm | D-Galactonate [extracellular space] <=> D-Galactonate [periplasm] | several | - | - | -
D-galactonate transport via proton symport, reversible, periplasmatic | D-Galactonate [periplasm] + H+ [periplasm] <=> D-Galactonate [cytosol] + H+ [cytosol] | several | - | - | -
D-Galactarate diffusion extracellular to periplasm | D-Galactarate [extracellular space] <=> D-Galactarate [periplasm] | several | - | - | -
galactarate transport in via proton symport, periplasmatic | D-Galactarate [periplasm] + H+ [periplasm] <=> D-Galactarate [cytosol] + H+ [cytosol] | several | - | - | -
galactitol diffusion extracellular to periplasm | galactitol [extracellular space] <=> galactitol [periplasm] | several | - | - | -
Galactitol transport via PEP:Pyr PTS, periplasmatic | galactitol [periplasm] + Phosphoenolpyruvate [cytosol] => Galactitol 1-phosphate [cytosol] + Pyruvate [cytosol] | several | - | - | -
galacturonate transport in via proton symport, periplasmatic | D-Galacturonate [cytosol] + H+ [cytosol] <=> D-Galacturonate [periplasm] + H+ [periplasm] | several | - | - | -
D-Galacturonate diffusion extracellular to periplasm | D-Galacturonate [extracellular space] <=> D-Galacturonate [periplasm] | several | - | - | -
D-Galactose diffusion extracellular to periplasm | D-Galactose [extracellular space] <=> D-Galactose [periplasm] | several | - | - | -
D-galactose transport via ABC system, periplasmatic | ATP [cytosol] + D-Galactose [periplasm] + H2O [cytosol] => ADP [cytosol] + D-Galactose [cytosol] + H+ [cytosol] + phosphate [cytosol] | several | 3.6.3.17 | - | -
Galactose Transport (Uniport), periplasmatic | D-Galactose [periplasm] <=> D-Galactose [cytosol] | several | - | - | -
D-Galactose Transport via Proton Symport, periplasmatic | D-Galactose [periplasm] + 2 H+ [periplasm] => D-Galactose [cytosol] + 2 H+ [cytosol] | several | - | - | -
D-Glucosamine diffusion extracellular to periplasm | D-Glucosamine [extracellular space] <=> D-Glucosamine [periplasm] | several | - | - | -
D-glucosamine transport via PEP:Pyr PTS, periplasmatic | D-Glucosamine [periplasm] + Phosphoenolpyruvate [cytosol] => D-Glucosamine 6-phosphate [cytosol] + Pyruvate [cytosol] | several | - | - | -
gamma-butyrobetaine transport, periplasmatic | gamma-butyrobetaine [cytosol] => gamma-butyrobetaine [periplasm] | several | - | - | -
glucuronide-conjugate of 3-methoxy-acetaminophen diffusion extracellular to periplasm | glucuronide-conjugate of 3-methoxy-acetaminophen [extracellular space] <=> glucuronide-conjugate of 3-methoxy-acetaminophen [periplasm] | several | - | - | -
Glucuronate transport in via proton symport glucuronide-conjugate of 3-methoxy-acetaminophen, periplasmatic | glucuronide-conjugate of 3-methoxy-acetaminophen [periplasm] + H+ [periplasm] => glucuronide-conjugate of 3-methoxy-acetaminophen [cytosol] + H+ [cytosol] | several | - | - | -
D-gluconate diffusion extracellular to periplasm | D-gluconate [extracellular space] <=> D-gluconate [periplasm] | several | - | - | -
D-gluconate transport via proton symport, reversible, periplasmatic | D-gluconate [periplasm] + H+ [periplasm] <=> D-gluconate [cytosol] + H+ [cytosol] | several | - | - | -
D-glucarate(2-) diffusion extracellular to periplasm | D-glucarate(2-) [extracellular space] <=> D-glucarate(2-) [periplasm] | several | - | - | -
glucarate transport in via proton symport, periplasmatic | D-glucarate(2-) [periplasm] + H+ [periplasm] <=> D-glucarate(2-) [cytosol] + H+ [cytosol] | several | - | - | -
D-glucuronate diffusion extracellular to periplasm | D-glucuronate [extracellular space] <=> D-glucuronate [periplasm] | several | - | - | -
glucuronate transport in via proton symport, periplasmatic | D-glucuronate [periplasm] + H+ [periplasm] <=> D-glucuronate [cytosol] + H+ [cytosol] | several | - | - | -
D-glucose diffusion extracellular to periplasm | D-glucose [extracellular space] <=> D-glucose [periplasm] | several | - | - | -
D-glucose transport via ABC system, periplasmatic | ATP [cytosol] + D-glucose [periplasm] + H2O [cytosol] => ADP [cytosol] + D-glucose [cytosol] + H+ [cytosol] + phosphate [cytosol] | several | 3.6.3.17 | - | -
D-glucose transport via PEP:Pyr PTS, periplasmatic | D-glucose [periplasm] + Phosphoenolpyruvate [cytosol] => D-Glucose 6-phosphate [cytosol] + Pyruvate [cytosol] | several | - | - | -
D-glucose transport in via proton symport, periplasmatic | D-glucose [periplasm] + H+ [periplasm] => D-glucose [cytosol] + H+ [cytosol] | several | - | - | -
L-glutamine diffusion extracellular to periplasm | L-glutamine [extracellular space] <=> L-glutamine [periplasm] | several | - | - | -
L-glutamine transport via ABC system, periplasmatic | ATP [cytosol] + L-glutamine [periplasm] + H2O [cytosol] => ADP [cytosol] + L-glutamine [cytosol] + H+ [cytosol] + phosphate [cytosol] | several | 3.6.3.21 | - | -
L-glutamine reversible transport via proton symport, periplasmatic | L-glutamine [periplasm] + H+ [periplasm] <=> L-glutamine [cytosol] + H+ [cytosol] | several | - | - | -
Galantamine Glucuronide diffusion extracellular to periplasm | Galantamine Glucuronide [extracellular space] <=> Galantamine Glucuronide [periplasm] | several | - | - | -
Glucuronate transport in via proton symport Galantamine Glucuronide, periplasmatic | Galantamine Glucuronide [periplasm] + H+ [periplasm] => Galantamine Glucuronide [cytosol] + H+ [cytosol] | several | - | - | -
beta-glucuronidase reaction product export Galantamine, periplasmatic | Galantamine [cytosol] => Galantamine [periplasm] | several | - | - | -
Galantamine diffusion extracellular to periplasm | Galantamine [extracellular space] <=> Galantamine [periplasm] | several | - | - | -
L-glutamate diffusion extracellular to periplasm | L-glutamate [extracellular space] <=> L-glutamate [periplasm] | several | - | - | -
L-glutamate transport via ABC system, periplasmatic | ATP [cytosol] + L-glutamate [periplasm] + H2O [cytosol] => ADP [cytosol] + L-glutamate [cytosol] + H+ [cytosol] + phosphate [cytosol] | several | 3.6.3.21 | - | -
L-glutamate transport in via proton symport, periplasmatic | L-glutamate [periplasm] + H+ [periplasm] => L-glutamate [cytosol] + H+ [cytosol] | several | - | - | -
Major Facilitator (Mfs) Tcdb:2.A.18.6.3, periplasmatic | L-glutamate [periplasm] + Sodium [periplasm] => L-glutamate [cytosol] + Sodium [cytosol] | several | - | - | -